KBase model GCF_000145615.1: Nitrogen metabolism
Organism: Thermoanaerobacterium thermosaccharolyticum DSM 571
4 reactions and 6 genes.
The model file names no subsystems; reactions are grouped by the subsystem or pathway that their identifiers have in BiGG, VMH, KEGG or MetaCyc, so a group may be only a fragment of its pathway.

1. ammonium-hydroxide:NADP+ oxidoreductase (rxn00568_c0), EC 1.6.6.-, 1.7.1.15, 1.7.1.4
   3 NADH + 5 H+ + Nitrite => 2 H2O + 3 NAD + NH3  (cytosol)
   Genes: TTHE_RS03120 or TTHE_RS03115 or TTHE_RS05105

2. reduced ferredoxin:dinitrogen oxidoreductase (ATP-hydrolysing) (rxn06874_c0), EC 1.18.6.1
   16 H2O + 16 ATP + N2 + 8 Reducedferredoxin <=> 16 ADP + 16 Phosphate + 2 NH3 + 6 H+ + 8 Oxidizedferredoxin + H2  (cytosol)
   Genes: nifD [TTHE_RS09240] or nifN [TTHE_RS09235] or nifH [TTHE_RS09245]

3. Nitrite reductase (NAD(P)H) (rxn00569_c0), EC 1.7.1.4
   3 NADPH + 5 H+ + Nitrite => 2 H2O + 3 NADP + NH3  (cytosol)
   Genes: TTHE_RS05105 or TTHE_RS03120 or TTHE_RS03115

4. carbonate hydro-lyase (carbon-dioxide-forming) (rxn00102_c0), EC 4.2.1.1
   H2O + CO2 => H+ + H2CO3  (cytosol)